BiGGr 562_63049: Glutamate metabolism
Organism: Escherichia coli (genome 562.63049)
4 reactions and 6 genes.
The model file names no subsystems; reactions are grouped by the subsystem or pathway that their identifiers have in BiGG, VMH, KEGG or MetaCyc, so a group may be only a fragment of its pathway.

reaction | equation | compartment | EC | gene rule | PMID
GLUNpp: glutaminase | L-glutamine + water → L-glutamate(1-) + ammonium | periplasm | 1.4.1.13, 1.4.7.1, 3.5.1.2 | FCEPGJIK_02698 | -
GLUDC: Glutamate Decarboxylase | L-glutamate(1-) + hydron → gamma-aminobutyric acid + carbon dioxide | cytosol | 4.1.1.15 | FCEPGJIK_02083 or FCEPGJIK_04075 | -
GLUSy: glutamate synthase (NADPH) | 2-oxoglutarate(2-) + L-glutamine + hydron + NADPH(4-) → 2 L-glutamate(1-) + NADP(3-) | cytosol | 1.4.1.13 | FCEPGJIK_02382 and FCEPGJIK_02383 | -
GLNS: glutamine synthetase | ATP(4-) + L-glutamate(1-) + ammonium → ADP(3-) + L-glutamine + hydron + hydrogenphosphate | cytosol | 6.3.1.2 | FCEPGJIK_01683 | -

Genes: FCEPGJIK_02083, FCEPGJIK_04075, FCEPGJIK_02698, FCEPGJIK_02382, FCEPGJIK_02383, FCEPGJIK_01683